One subsystem of Klebsiella pneumoniae subsp. pneumoniae MGH 78578 (cnapy-org/metabolic-pathway-maps), a genome-scale metabolic model of Klebsiella pneumoniae subsp. pneumoniae MGH 78578: 33 reactions and 27 genes.

- H2O + Two disacharide linked murein units, tripeptide crosslinked tetrapeptide (A2pm->D-ala) (middle of chain) -> Two linked disacharide tetrapeptide and tripeptide murein units (uncrosslinked, middle of chain) in the periplasm. Murein D,D-endopeptidase (murein3px4p) (periplasm), encoded by dacB [KPN_03592] or mepA [KPN_02718] or pbpG [KPN_02573].
- Two linked disacharide tetrapeptide and tripeptide murein units (uncrosslinked, middle of chain) -> N-Acetyl-D-glucosamine(anhydrous)N-Acetylmuramyl-tripeptide + N-Acetyl-D-glucosamine(anhydrous)N-Acetylmuramyl-tetrapeptide in the periplasm. Murein lytic transglycosylase (murein4p3p) (periplasm), encoded by mltB [KPN_03036] or mltE [KPN_02305] or slt [KPN_04847] or mltC [KPN_03395] or mltA [KPN_03164].
- N-Acetyl-D-glucosamine(anhydrous)N-Acetylmuramyl-tripeptide + H2O -> L-alanine-D-glutamate-meso-2,6-diaminoheptanedioate + N-Acetyl-D-glucosamine(anhydrous)N-Acetylmuramic acid in the periplasm. N-Acetyl-D-glucosamine(anhydrous)N-Acetylmuramyl-tripeptide amidase (periplasm), encoded by amiB [KPN_04567] or amiC [KPN_03225] or amiA [KPN_02778].
- L-alanine-D-glutamate-meso-2,6-diaminoheptanedioate [periplasm] + ATP [cytosol] + H2O [cytosol] -> L-alanine-D-glutamate-meso-2,6-diaminoheptanedioate [cytosol] + ADP [cytosol] + H+ [cytosol] + Phosphate [cytosol]. Tripeptide (LalaDgluMdap) transport via ABC system (periplasm), encoded by oppC [KPN_02195] and oppF [KPN_02193] and oppD [KPN_02194] and mppA [KPN_01310] and oppB [KPN_02196].
- L-alanine-D-glutamate-meso-2,6-diaminoheptanedioate + H2O -> Meso-2,6-Diaminoheptanedioate + L-alanine-D-glutamate in the cytosol. L-alanyl-gamma-D-glutamyl-meso-diaminopimelate hydrolase, encoded by ycjI [KPN_01309].
- L-alanine-D-glutamate <-> L-alanine-L-glutamate in the cytosol. L-alanyl-gamma-glutamate epimerase (EC 5.1.1.20), encoded by ycjG [KPN_01308].
- L-alanine-L-glutamate + H2O -> L-Alanine + L-Glutamate in the cytosol. L-alanyl-gamma-L-glutamate peptidase (EC 3.4.13.18), encoded by pepD [KPN_00249].
- L-alanine-D-glutamate-meso-2,6-diaminoheptanedioate + ATP + UDP-N-acetylmuramate -> ADP + H+ + Phosphate + UDP-N-acetylmuramoyl-L-alanyl-D-gamma-glutamyl-meso-2,6-diaminopimelate in the cytosol. UDP-N-acetylmuramate:L-alanyl-gamma-D-glutamyl-meso-diaminopimelate ligase, encoded by mpl [KPN_04627].
- N-Acetyl-D-glucosamine(anhydrous)N-Acetylmuramic acid [periplasm] + H+ [periplasm] -> N-Acetyl-D-glucosamine(anhydrous)N-Acetylmuramic acid [cytosol] + H+ [cytosol]. GlcNAc-anhMurNAc transport in via proton symport (periplasm), encoded by ampG [KPN_00395].
- N-Acetyl-D-glucosamine(anhydrous)N-Acetylmuramic acid + H2O -> N-Acetyl-D-glucosamine + 1,6-anhydrous-N-Acetylmuramate in the cytosol. N-Acetyl-D-glucosamine(anhydrous)N-Acetylmuramyl beta -1,4-N-acetylglucosaminidase, encoded by nagZ [KPN_01104].
- N-Acetyl-D-glucosamine + ATP -> N-Acetyl-D-glucosamine 6-phosphate + ADP + H+ in the cytosol. N-acetylglucosamine kinase (EC 2.7.1.59), encoded by ycfX [KPN_01116].
- 1,6-anhydrous-N-Acetylmuramate + ATP + H2O -> N-acetylmuramate 6-phosphate + ADP + H+ in the cytosol. 1,6-anhydrous-N-Acetylmuramate kinase, encoded by ydhH [KPN_01978].
- N-Acetyl-D-glucosamine(anhydrous)N-Acetylmuramyl-tripeptide [periplasm] + H+ [periplasm] -> N-Acetyl-D-glucosamine(anhydrous)N-Acetylmuramyl-tripeptide [cytosol] + H+ [cytosol]. GlcNAc-anhMurNAc tripeptide transport in via proton symport (periplasm), encoded by ampG [KPN_00395].
- N-Acetyl-D-glucosamine(anhydrous)N-Acetylmuramyl-tripeptide + H2O -> L-alanine-D-glutamate-meso-2,6-diaminoheptanedioate + N-Acetyl-D-glucosamine(anhydrous)N-Acetylmuramic acid in the cytosol. N-Acetyl-D-glucosamine(anhydrous)N-Acetylmuramyl-tripeptide amidase, encoded by ampD [KPN_00112].
- N-Acetyl-D-glucosamine(anhydrous)N-Acetylmuramyl-tripeptide + H2O -> N-Acetyl-D-glucosamine + 1,6-anhydrous-N-Acetylmuramyl-tripeptide in the cytosol. N-Acetyl-D-glucosamine(anhydrous)N-Acetylmuramyl-tripeptide beta -1,4-N-acetylglucosaminidase, encoded by nagZ [KPN_01104].
- 1,6-anhydrous-N-Acetylmuramyl-tripeptide + H2O -> L-alanine-D-glutamate-meso-2,6-diaminoheptanedioate + 1,6-anhydrous-N-Acetylmuramate in the cytosol. Anhydrous-N-Acetylmuramyl-tripeptide amidase, encoded by ampD [KPN_00112].
- N-Acetyl-D-glucosamine(anhydrous)N-Acetylmuramyl-tetrapeptide + H2O -> L-alanine-D-glutamate-meso-2,6-diaminoheptanedioate-D-alanine + N-Acetyl-D-glucosamine(anhydrous)N-Acetylmuramic acid in the periplasm. N-Acetyl-D-glucosamine(anhydrous)N-Acetylmuramyl-tetrapeptide amidase (periplasm), encoded by amiC [KPN_03225] or amiA [KPN_02778] or amiB [KPN_04567].
- L-alanine-D-glutamate-meso-2,6-diaminoheptanedioate-D-alanine [periplasm] + ATP [cytosol] + H2O [cytosol] -> L-alanine-D-glutamate-meso-2,6-diaminoheptanedioate-D-alanine [cytosol] + ADP [cytosol] + H+ [cytosol] + Phosphate [cytosol]. Tetrapeptide (LalaDgluMdapDala) transport via ABC system (periplasm), encoded by oppC [KPN_02195] and oppA [KPN_02197] and oppD [KPN_02194] and oppF [KPN_02193] and oppB [KPN_02196].
- L-alanine-D-glutamate-meso-2,6-diaminoheptanedioate-D-alanine + H2O -> L-alanine-D-glutamate-meso-2,6-diaminoheptanedioate + D-Alanine in the cytosol. Tetrapeptide L,D-carboxypeptidase, encoded by ldcA [KPN_02306].
- L-alanine-D-glutamate-meso-2,6-diaminoheptanedioate-D-alanine + ATP + UDP-N-acetylmuramate -> ADP + H+ + Phosphate + UDP-N-acetylmuramoyl-L-alanyl-D-gamma-glutamyl-meso-2,6-diaminopimelate-D-alanine in the cytosol. UDP-N-acetylmuramate:L-alanyl-gamma-D-glutamyl-meso-diaminopimelate-D-alanine ligase, encoded by mpl [KPN_04627].
- H2O + UDP-N-acetylmuramoyl-L-alanyl-D-gamma-glutamyl-meso-2,6-diaminopimelate-D-alanine -> D-Alanine + UDP-N-acetylmuramoyl-L-alanyl-D-gamma-glutamyl-meso-2,6-diaminopimelate in the cytosol. UDP-N-acetylmuramoyl-L-alanyl-D-gamma-glutamyl-meso-2,6-diaminopimelate-D-alanine L,D-carboxypeptidase, encoded by ldcA [KPN_02306].
- N-Acetyl-D-glucosamine(anhydrous)N-Acetylmuramyl-tetrapeptide [periplasm] + H+ [periplasm] -> N-Acetyl-D-glucosamine(anhydrous)N-Acetylmuramyl-tetrapeptide [cytosol] + H+ [cytosol]. GlcNAc-anhMurNAc tetrapeptide transport in via proton symport (periplasm), encoded by ampG [KPN_00395].
- N-Acetyl-D-glucosamine(anhydrous)N-Acetylmuramyl-tetrapeptide + H2O -> L-alanine-D-glutamate-meso-2,6-diaminoheptanedioate-D-alanine + N-Acetyl-D-glucosamine(anhydrous)N-Acetylmuramic acid in the cytosol. N-Acetyl-D-glucosamine(anhydrous)N-Acetylmuramyl-tetrapeptide amidase, encoded by ampD [KPN_00112].
- N-Acetyl-D-glucosamine(anhydrous)N-Acetylmuramyl-tetrapeptide + H2O -> D-Alanine + N-Acetyl-D-glucosamine(anhydrous)N-Acetylmuramyl-tripeptide in the cytosol. N-Acetyl-D-glucosamine(anhydrous)N-Acetylmuramyl-tetrapeptide L,D-carboxypeptidase, encoded by ldcA [KPN_02306].
- N-Acetyl-D-glucosamine(anhydrous)N-Acetylmuramyl-tetrapeptide + H2O -> N-Acetyl-D-glucosamine + 1,6-anhydrous-N-Acetylmuramyl-tetrapeptide in the cytosol. N-Acetyl-D-glucosamine(anhydrous)N-Acetylmuramyl-tetrapeptide beta -1,4-N-acetylglucosaminidase, encoded by nagZ [KPN_01104].
- 1,6-anhydrous-N-Acetylmuramyl-tetrapeptide + H2O -> L-alanine-D-glutamate-meso-2,6-diaminoheptanedioate-D-alanine + 1,6-anhydrous-N-Acetylmuramate in the cytosol. Anhydrous-N-Acetylmuramyl-tetrapeptide amidase, encoded by ampD [KPN_00112].
- 1,6-anhydrous-N-Acetylmuramyl-tetrapeptide + H2O -> D-Alanine + 1,6-anhydrous-N-Acetylmuramyl-tripeptide in the cytosol. Anhydrous-N-Acetylmuramyl-tetrapeptide L,D-carboxypeptidase, encoded by ldcA [KPN_02306].
- H2O + Two disacharide linked murein units, pentapeptide crosslinked tetrapeptide (A2pm->D-ala) (middle of chain) -> Two linked disacharide pentapeptide and tetrapeptide murein units (uncrosslinked, middle of chain) in the periplasm. Murein D,D-endopeptidase (murein5px4p) (periplasm), encoded by mepA [KPN_02718] or pbpG [KPN_02573] or dacB [KPN_03592].
- H2O + Three disacharide linked murein units (tetrapeptide crosslinked tetrapeptide (A2pm->D-ala) & tetrapeptide corsslinked tetrapeptide (A2pm->D-ala)) (middle of chain) -> Three disacharide linked murein units (tetrapeptide crosslinked tetrapeptide (A2pm->D-ala), one uncrosslinked tetrapaptide) (middle of chain) in the periplasm. Murein D,D-endopeptidase (murein4px4px4p) (periplasm), encoded by dacB [KPN_03592] or pbpG [KPN_02573] or mepA [KPN_02718].
- Three disacharide linked murein units (tetrapeptide crosslinked tetrapeptide (A2pm->D-ala), one uncrosslinked tetrapaptide) (middle of chain) -> N-Acetyl-D-glucosamine(anhydrous)N-Acetylmuramyl-tetrapeptide + Two disacharide linked murein units, tetrapeptide corsslinked tetrapeptide (A2pm->D-ala) (middle of chain) in the periplasm. Murein lytic transglycosylase (murein4px4p4p) (periplasm), encoded by slt [KPN_04847] or mltC [KPN_03395] or mltB [KPN_03036] or mltE [KPN_02305] or mltA [KPN_03164].
- H2O + Two disacharide linked murein units, tetrapeptide corsslinked tetrapeptide (A2pm->D-ala) (middle of chain) -> Two linked disacharide tetrapeptide murein units (uncrosslinked, middle of chain) in the periplasm. Murein D,D-endopeptidase (murein4px4p) (periplasm), encoded by mepA [KPN_02718] or dacB [KPN_03592] or pbpG [KPN_02573].
- Two linked disacharide tetrapeptide murein units (uncrosslinked, middle of chain) -> 2 N-Acetyl-D-glucosamine(anhydrous)N-Acetylmuramyl-tetrapeptide in the periplasm. Murein lytic transglycosylase (murein4p4p) (periplasm), encoded by mltA [KPN_03164] or mltE [KPN_02305] or slt [KPN_04847] or mltC [KPN_03395] or mltB [KPN_03036].
- Two linked disacharide tripeptide murein units (uncrosslinked, middle of chain) -> 2 N-Acetyl-D-glucosamine(anhydrous)N-Acetylmuramyl-tripeptide in the periplasm. Murein lytic transglycosylase (murein3p3p) (periplasm), encoded by mltB [KPN_03036] or mltA [KPN_03164] or mltE [KPN_02305] or mltC [KPN_03395] or slt [KPN_04847].

Subsystem: Murein Recycling